GCF_002221705.2 (pascalaldo/bigg_models_data): Anaplerotic Reactions
Organism: an organism or community that the file does not name
3 reactions and 3 genes.
The model file names no subsystems; reactions are grouped by the subsystem or pathway that their identifiers have in BiGG, VMH, KEGG or MetaCyc, so a group may be only a fragment of its pathway.

1. Malic enzyme (NAD), EC 1.1.1.38, 1.1.1.39
   L-Malate + NAD+ => CO2 + NADH + Pyruvate  (cytosol)
   Genes: CLOINNGCF_002221705_09270
   Rhea 12653, 12654; KEGG R00214; MetaNetX MNXR101446

2. Malic enzyme (NADP), EC 1.1.1.40
   L-Malate + NADP+ => CO2 + NADPH + Pyruvate  (cytosol)
   Genes: CLOINNGCF_002221705_09270
   Rhea 18253, 18254; KEGG R00216; MetaNetX MNXR101443

3. Inorganic diphosphatase, EC 3.6.1.1
   H2O + Diphosphate => H+ + 2 Phosphate  (cytosol)
   Genes: CLOINNGCF_002221705_09485 or CLOINNGCF_002221705_10090
   Rhea 24576, 24577; KEGG R00004; MetaNetX MNXR100808

Genes: CLOINNGCF_002221705_09270, CLOINNGCF_002221705_09485, CLOINNGCF_002221705_10090